acrylate degradation in an organism or community that the file does not name
Subsystem of GCA_001729785.1 (dienerlab/2026_strain_course), a genome-scale metabolic model of an organism or community that the file does not name. It holds 9 reactions and 9 genes.

- 3-Hydroxypropanoyl-CoA <-> H2O + Acrylyl-CoA in the cytosol. 3-Hydroxypropionyl-CoA hydro-lyase (EC 4.2.1.17), encoded by CP017183_1_2034 or CP017183_1_2035 or CP017183_1_3018 or CP017183_1_4115.
- H2O + 3-Hydroxypropanoyl-CoA -> 2 H+ + CoA + Hydracrylic acid in the cytosol. rxn02261 (EC 3.1.2.4), encoded by CP017183_1_2034.
- NAD + Hydracrylic acid <-> H+ + NADH + 3-Oxopropanoate in the cytosol. 3-hydroxypropanoate:NAD+ oxidoreductase (EC 1.1.1.59), encoded by CP017183_1_1104.
- NAD + CoA + 3-Oxopropanoate -> CO2 + NADH + Acetyl-CoA in the cytosol. 3-Oxopropanoate:NAD+ oxidoreductase (decarboxylating, CoA-acetylating) (EC 1.2.1.18), encoded by CP017183_1_1105 or CP017183_1_2023 or CP017183_1_2278 or CP017183_1_558.
- NADP + CoA + 3-Oxopropanoate -> CO2 + NADPH + Acetyl-CoA in the cytosol. 3-Oxopropanoate:NADP+ oxidoreductase (decarboxylating, CoA-acetylating) (EC 1.2.1.18), encoded by CP017183_1_1105 or CP017183_1_2023 or CP017183_1_2278 or CP017183_1_558.
- NADP + CoA + 3-Oxopropanoate <-> H+ + NADPH + Malonyl-CoA in the cytosol. 3-oxopropanoate:NADP+ oxidoreductase (CoA-malonylating) (EC 1.2.1.18), encoded by CP017183_1_1105 or CP017183_1_2023 or CP017183_1_2278 or CP017183_1_558.
- H2O + 3-Hydroxyisobutyryl-CoA -> 2 H+ + CoA + 3-Hydroxyisobutyrate in the cytosol. 3-Hydroxy-2-methylpropanoyl-CoA hydrolase (EC 3.1.2.4), encoded by CP017183_1_2034.
- H2O + (S)-3-Hydroxyisobutyryl-CoA -> H+ + CoA + 3-Hydroxyisobutyrate in the cytosol. (S)-3-Hydroxyisobutyryl-CoA hydrolase (EC 3.1.2.4), encoded by CP017183_1_2034.
- H2O + 3-Hydroxyisobutyryl-CoA -> 2 H+ + CoA + (2R)-3-hydroxy-2-methylpropanoate in the cytosol. 3-Hydroxy-2-methylpropanoyl-CoA hydrolase (EC 3.1.2.4), encoded by CP017183_1_2034.